Unconfirmed_Organism:___SEED_model (rprops/Ramlibacter--CW): Cysteine and methionine metabolism
Organism: an organism or community that the file does not name
8 reactions and 9 genes.
The model file names no subsystems; reactions are grouped by the subsystem or pathway that their identifiers have in BiGG, VMH, KEGG or MetaCyc, so a group may be only a fragment of its pathway.

reaction | equation | compartment | EC | gene rule | PMID
rxn06078_c0: O acetyl L homoserine acetate lyase L homocysteine forming | H2S2O3 + O-Acetyl-L-homoserine + trdrd => Acetate + H+ + Sulfite + Homocysteine + trdox | cytosol_0 | - | Ga0182881_110235 or Ga0182881_111442 or Ga0182881_101157 | -
rxn07449_c0: 3-sulfolactate bisulfite-lyase | 3-Sulfolactate <=> Pyruvate + Sulfite | cytosol_0 | 4.4.1.24 | Ga0182881_112910 | -
rxn01365_c0: D cysteine sulfide lyase deaminating pyruvate forming | H2O + D-Cysteine <=> NH3 + Pyruvate + H+ + H2S | cytosol_0 | 4.4.1.15 | Ga0182881_111513 | -
rxn05957_c0: O4 succinyl L homoserine hydrogen sulfide S 3 amino 3 carboxypropyltransferase | H2S + O-Succinyl-L-homoserine => Succinate + Homocysteine | cytosol_0 | 2.5.1.-, 2.5.1.48 | Ga0182881_111442 or Ga0182881_110235 or Ga0182881_101157 | -
rxn00693_c0: 5-Methyltetrahydrofolate:L-homocysteine S-methyltransferase | Homocysteine + 5-Methyltetrahydrofolate <=> L-Methionine + Tetrahydrofolate | cytosol_0 | 2.1.1.13 | Ga0182881_11068 or Ga0182881_11069 | -
rxn00141_c0: S-Adenosyl-L-homocysteine hydrolase | H2O + S-Adenosyl-homocysteine <=> Homocysteine + Adenosine | cytosol_0 | 3.3.1.1 | Ga0182881_113914 | -
rxn00952_c0: O acetyl L homoserine hydrogen sulfide S 3 amino 3 carboxypropyltransferase | H2S + O-Acetyl-L-homoserine => Acetate + Homocysteine | cytosol_0 | 2.5.1.49, 4.2.99.10 | Ga0182881_110235 or Ga0182881_111442 or Ga0182881_101157 | -
rxn00566_c0: L Cysteine hydrogen sulfide lyase deaminating pyruvate forming | H2O + L-Cysteine => NH3 + Pyruvate + H+ + H2S | cytosol_0 | 4.1.99.1, 4.4.1.1, 4.4.1.28 | Ga0182881_11149 | -